# Cardiolipin Biosynthesis CL(i-13:0/i-16:0/i-22:0/i-18:0) (SMP0058484, PW059409)

Organism: Homo sapiens
Category: Disease

## Reactions and transport
1. NADH + Dihydroxyacetone phosphate + Hydrogen Ion => NAD + Glycerol 3-phosphate; catalysed by Glycerol-3-phosphate dehydrogenase [NAD(+)], cytoplasmic (GPD1)
2. Isotridecanoyl-CoA + Glycerol 3-phosphate => Coenzyme A + LPA(i-13:0/0:0); catalysed by Glycerol-3-phosphate acyltransferase 1, mitochondrial (GPAM)
3. LPA(i-13:0/0:0) + Isohexadecanoyl-CoA => Coenzyme A + PA(i-13:0/i-16:0); catalysed by 1-acyl-sn-glycerol-3-phosphate acyltransferase epsilon (AGPAT5)
4. PA(i-13:0/i-16:0) + Cytidine triphosphate => CDP-DG(i-13:0/i-16:0) + Pyrophosphate; catalysed by Phosphatidate cytidylyltransferase 2 (CDS2); EC 2.7.7.41
5. CDP-DG(i-13:0/i-16:0) + Glycerol 3-phosphate => Cytidine monophosphate + PGP(i-13:0/i-16:0); catalysed by CDP-diacylglycerol--glycerol-3-phosphate 3-phosphatidyltransferase, mitochondrial (PGS1); EC 2.7.8.5
6. Water + PGP(i-13:0/i-16:0) => PG(i-13:0/i-16:0) + Phosphate; catalysed by Phosphatidylglycerophosphatase and protein-tyrosine phosphatase 1 (PTPMT1)
7. PG(i-13:0/i-16:0) + CDP-DG(i-22:0/i-18:0) => Cytidine monophosphate + CL(i-13:0/i-16:0/i-22:0/i-18:0); catalysed by Cardiolipin synthase (CRLS1)

## Linked pathways
Glycolysis via Dihydroxyacetone phosphate

## Proteins
Phosphatidate cytidylyltransferase 2 (CDS2, O95674); Cardiolipin synthase (CRLS1, Q9UJA2); CDP-diacylglycerol--glycerol-3-phosphate 3-phosphatidyltransferase, mitochondrial (PGS1, Q32NB8); Glycerol-3-phosphate acyltransferase 1, mitochondrial (GPAM, Q9HCL2); Glycerol-3-phosphate dehydrogenase [NAD(+)], cytoplasmic (GPD1, P21695); Phosphatidylglycerophosphatase and protein-tyrosine phosphatase 1 (PTPMT1, Q8WUK0); 1-acyl-sn-glycerol-3-phosphate acyltransferase epsilon (AGPAT5, Q9NUQ2)

## Metabolites
CDP-DG(i-13:0/i-16:0); CDP-DG(i-22:0/i-18:0); CL(i-13:0/i-16:0/i-22:0/i-18:0); Coenzyme A; Cytidine monophosphate; Cytidine triphosphate; Dihydroxyacetone phosphate; Glycerol 3-phosphate; Hydrogen Ion; Isohexadecanoyl-CoA; Isotridecanoyl-CoA; LPA(i-13:0/0:0); NAD; NADH; PA(i-13:0/i-16:0); PG(i-13:0/i-16:0); PGP(i-13:0/i-16:0); Phosphate; Pyrophosphate; Water

## Description
Cardiolipin (CL) is an important component of the inner mitochondrial membrane where it constitutes about 20% of the total lipid composition. It is essential for the optimal function of numerous enzymes that are involved in mitochondrial energy metabolism. (Wikipedia) Cardiolipin biosynthesis occurs mainly in the mitochondria, but there also exists an alternative synthesis route for CDP-diacylglycerol that takes place in the endoplasmic reticulum. This second route may supplement this pathway. All membrane-localized enzymes are coloured dark green in the image. First, dihydroxyacetone phosphate (or glycerone phosphate) from glycolysis is used by the cytosolic enzyme glycerol-3-phosphate dehydrogenase [NAD(+)] to synthesize sn-glycerol 3-phosphate. Second, the mitochondrial outer membrane enzyme glycerol-3-phosphate acyltransferase esterifies an acyl-group to the sn-1 position of sn-glycerol 3-phosphate to form 1-acyl-sn-glycerol 3-phosphate (lysophosphatidic acid or LPA). Third, the enzyme 1-acyl-sn-glycerol-3-phosphate acyltransferase converts LPA into phosphatidic acid (PA or 1,2-diacyl-sn-glycerol 3-phosphate) by esterifying an acyl-group to the sn-2 position of the glycerol backbone. PA is then transferred to the inner mitochondrial membrane to continue cardiolipin synthesis. Fourth, magnesium-dependent phosphatidate cytidylyltransferase catalyzes the conversion of PA into CDP-diacylglycerol. Fifth, CDP-diacylglycerol--glycerol-3-phosphate 3-phosphatidyltransferase synthesizes phosphatidylglycerophosphate (PGP). Sixth, phosphatidylglycerophosphatase and protein-tyrosine phosphatase dephosphorylates PGP to form phosphatidylglycerol (PG). Last, cardiolipin synthase catalyzes the synthesis of cardiolipin by transferring a phosphatidyl group from a second CDP-diacylglycerol to PG. It requires a divalent metal cation cofactor. Newly synthesized cardiolipins undergo remodeling, a process carried out by the enzyme tafazzin. A mutated tafazzin gene disrupts this post-synthetic remodeling and causes Barth syndrome (BTHS), an X-linked human disease (PMID: 16973164). BTHS patients seem to lack acyl specificity and consequently, many potential cardiolipin species can exist (PMID: 16226238).

## References
PMID 16678169, PMID 21173190, PMID 22409430, PMID 18238778, PMID 16460752, PMID 24549054, PMID 7772607, PMID 14702039, PMID 17974005